AGORA2 Enterococcus faecalis B2277: Glycolysis/gluconeogenesis
Organism: Enterococcus faecalis B2277
30 reactions and 36 genes.

1. 6-phospho-beta-glucosidase (6PHBG), EC 3.2.1.86
   Water + Salicin 6-phosphate -> 2-(Hydroxymethyl)phenol + D-Glucose 6-phosphate  (cytosol)
   Genes: SOE_RS19510 or SOE_RS10175 or SOE_RS19605 or SOE_RS15395 or SOE_RS09350 or SOE_RS11100 or SOE_RS19515

2. alpha-D-Glucose 6-phosphate ketol-isomerase (G6PI), EC 5.3.1.9
   D-Glucose 6-phosphate <-> beta-D-glucose 6-phosphate  (cytosol)
   Genes: SOE_RS10200

3. beta-D-Glucose 6-phosphate ketol-isomerase (G6PI3), EC 5.3.1.9
   beta-D-glucose 6-phosphate <-> D-Fructose 6-phosphate  (cytosol)
   Genes: SOE_RS10200

4. Phosphofructokinase (PFK), EC 2.7.1.11
   ATP + D-Fructose 6-phosphate -> ADP + D-Fructose 1,6-bisphosphate + proton  (cytosol)
   Genes: 1157386.3.1093_22.peg

5. Fructose-Bisphosphate Aldolase (FBA), EC 4.1.2.13
   D-Fructose 1,6-bisphosphate <-> Dihydroxyacetone phosphate + Glyceraldehyde 3-phosphate  (cytosol)
   Genes: 1157386.3.1212_5.peg

6. Triose-Phosphate Isomerase (TPI), EC 5.3.1.1
   Dihydroxyacetone phosphate <-> Glyceraldehyde 3-phosphate  (cytosol)
   Genes: 1157386.3.1968_45.peg

7. Glyceraldehyde-3-Phosphate Dehydrogenase (GAPD), EC 1.2.1.12, 1.2.1.59
   Glyceraldehyde 3-phosphate + Nicotinamide adenine dinucleotide + hydrogenphosphate <-> 3-Phospho-D-glyceroyl phosphate + proton + Nicotinamide adenine dinucleotide - reduced  (cytosol)

8. Phosphoglycerate Kinase (PGK), EC 2.7.2.3
   3-Phospho-D-glycerate + ATP <-> 3-Phospho-D-glyceroyl phosphate + ADP  (cytosol)
   Genes: 1157386.3.1969_30.peg

9. Fructose-Bisphosphatase (FBP), EC 3.1.3.11
   D-Fructose 1,6-bisphosphate + Water -> D-Fructose 6-phosphate + hydrogenphosphate  (cytosol)
   Genes: 1157386.3.1537_9.peg

10. Glucose-6-Phosphate Isomerase (PGI), EC 5.3.1.9
   D-Glucose 6-phosphate <-> D-Fructose 6-phosphate  (cytosol)
   Genes: 1157386.3.1454_27.peg or 1157386.3.1523_27.peg

11. phosphoglucomutase (PGMT2), EC 5.4.2.2
   beta D-Glucose 1-phosphate <-> beta-D-glucose 6-phosphate  (cytosol)
   Genes: SOE_RS18480 or SOE_RS07865

12. Phosphoglucomutase (PGMT), EC 5.4.2.2, 5.4.2.5, 5.4.2.8
   D-Glucose 1-phosphate <-> D-Glucose 6-phosphate  (cytosol)

13. Salicin 6 phosphate glucohydrolase (6PHBG2), EC 3.2.1.86
   Water + Salicin 6-phosphate -> 2-(Hydroxymethyl)phenol + beta-D-glucose 6-phosphate  (cytosol)
   Genes: SOE_RS15395 or SOE_RS19605 or SOE_RS10175 or SOE_RS09350 or SOE_RS19510 or SOE_RS11100 or SOE_RS19515

14. Arbutin 6-phosphate glucohydrolase (AB6PGH), EC 3.2.1.86
   Arbutin 6-phosphate + Water -> D-Glucose 6-phosphate + Hydroquinone  (cytosol)
   Genes: SOE_RS19510 or SOE_RS15395 or SOE_RS19605 or SOE_RS10175 or SOE_RS09350 or SOE_RS11100 or SOE_RS19515

15. Arbutin 6-phosphate glucohydrolase (AB6PGH2), EC 3.2.1.86
   Arbutin 6-phosphate + Water -> beta-D-glucose 6-phosphate + Hydroquinone  (cytosol)
   Genes: SOE_RS19510 or SOE_RS15395 or SOE_RS19605 or SOE_RS10175 or SOE_RS09350 or SOE_RS11100 or SOE_RS19515

16. Acetyl Coenzyme A Synthetase (ACS), EC 6.2.1.1
   Acetate + ATP + Coenzyme A -> Acetyl-CoA + AMP + Diphosphate  (cytosol)

17. pyruvate dehydrogenase (dihydrolipoamide) reversible (PDHbr), EC 2.3.1.12
   S-Acetyldihydrolipoamide + Coenzyme A <-> Acetyl-CoA + dihydrolipoamide  (cytosol)
   Genes: SOE_RS09900

18. pyruvate dehydrogenase (dihydrolipoamide dehydrogenase) (PDHc), EC 1.8.1.4
   dihydrolipoamide + Nicotinamide adenine dinucleotide -> proton + lipoamide + Nicotinamide adenine dinucleotide - reduced  (cytosol)
   Genes: SOE_RS09905 or SOE_RS17190

19. alcohol dehydrogenase (ethanol) (ALCD2x), EC 1.1.1.1, 1.1.1.71
   Ethanol + Nicotinamide adenine dinucleotide <-> Acetaldehyde + proton + Nicotinamide adenine dinucleotide - reduced  (cytosol)
   Genes: SOE_RS12130 or SOE_RS07590 or SOE_RS11235

20. 6-phospho-beta-glucosidase (BGLA1), EC 3.2.1.86
   6-Phospho-beta-D-glucosyl-(1,4)-D-glucose + Water -> D-Glucose 6-phosphate + D-glucose  (cytosol)
   Genes: SOE_RS19510 or SOE_RS10175 or SOE_RS19605 or SOE_RS15395 or SOE_RS09350 or SOE_RS11100 or SOE_RS19515

21. aldose 1-epimerase (glucose), reversible (GALM1r), EC 5.1.3.3
   beta D-glucose <-> D-glucose  (cytosol)
   Genes: SOE_RS08495 or SOE_RS07860

22. Hexokinase (D-Glucose:ATP) (HEX1), EC 2.7.1.1, 2.7.1.2
   ATP + D-glucose -> ADP + D-Glucose 6-phosphate + proton  (cytosol)
   Genes: SOE_RS16275

23. Enolase (ENO), EC 4.2.1.11
   D-Glycerate 2-phosphate <-> Water + Phosphoenolpyruvate  (cytosol)
   Genes: 1157386.3.1967_3.peg

24. Pyruvate Kinase (PYK), EC 2.7.1.40
   ADP + proton + Phosphoenolpyruvate -> ATP + Pyruvate  (cytosol)
   Genes: 1157386.3.1094_36.peg

25. L-Lactate Dehydrogenase (LDH_L), EC 1.1.1.27
   L-lactate + Nicotinamide adenine dinucleotide <-> proton + Nicotinamide adenine dinucleotide - reduced + Pyruvate  (cytosol)
   Genes: SOE_RS05210 or SOE_RS06375

26. Pyruvate,phosphate dikinase. (PPDK), EC 2.7.9.1
   ATP + hydrogenphosphate + Pyruvate -> AMP + proton + Phosphoenolpyruvate + Diphosphate  (cytosol)
   Genes: SOE_RS08200

27. fructose-1-phosphate kinase (FRUK), EC 2.7.1.56
   ATP + D-Fructose 1-phosphate -> ADP + D-Fructose 1,6-bisphosphate + proton  (cytosol)
   Genes: (SOE_RS06635 or SOE_RS12040) and (SOE_RS06755 or SOE_RS06635)

28. ATPD-glucose 6-phosphotransferase (HEXb), EC 2.7.1.1
   ATP + beta D-glucose -> ADP + beta-D-glucose 6-phosphate + proton  (cytosol)
   Genes: SOE_RS16275

29. Phosphofructokinase (PFK_2), EC 2.7.1.11
   ATP + D-Tagatose 6-phosphate -> ADP + proton + D-Tagatose 1,6-biphosphate  (cytosol)
   Genes: ((SOE_RS06755 or SOE_RS06635) and (SOE_RS06635 or SOE_RS12040)) or SOE_RS08305

30. Phosphoglycerate Mutase (PGM), EC 5.4.2.1, 5.4.2.11, 5.4.2.12
   D-Glycerate 2-phosphate <-> 3-Phospho-D-glycerate  (cytosol)
   Genes: 1157386.3.189_33.peg